L-phenylalanine degradation II (anaerobic) in an organism or community that the file does not name
Subsystem of BU (cumbof/muODE), a genome-scale metabolic model of an organism or community that the file does not name. It holds 11 reactions and 2 genes.

reaction | equation | compartment | EC | gene rule | PMID
L-Aspartate:2-oxoglutarate aminotransferase | 2-Oxoglutarate + L-Aspartate ⇌ L-Glutamate + Oxaloacetate | cytosol | 2.6.1.1, 2.6.1.57, 2.6.1.27 | CP102263_1_2153 or CP102263_1_382 | -
L-Tryptophan:2-oxoglutarate aminotransferase | 2-Oxoglutarate + L-Tryptophan ⇌ L-Glutamate + Indolepyruvate | cytosol | 2.6.1.1, 2.6.1.57, 2.6.1.27 | CP102263_1_2153 or CP102263_1_382 | -
L-Phenylalanine:2-oxoglutarate aminotransferase | 2-Oxoglutarate + L-Phenylalanine ⇌ L-Glutamate + Phenylpyruvate | cytosol | 2.6.1.1, 2.6.1.57, 2.6.1.27 | CP102263_1_2153 or CP102263_1_382 | -
L-Tyrosine:2-oxoglutarate aminotransferase | 2-Oxoglutarate + L-Tyrosine ⇌ L-Glutamate + p-hydroxyphenylpyruvate | cytosol | 2.6.1.1, 2.6.1.57, 2.6.1.27 | CP102263_1_2153 or CP102263_1_382 | -
L-Cysteine:2-oxoglutarate aminotransferase | 2-Oxoglutarate + L-Cysteine ⇌ L-Glutamate + Mercaptopyruvate | cytosol | 2.6.1.1, 2.6.1.57, 2.6.1.27 | CP102263_1_2153 or CP102263_1_382 | -
L-Cysteate:2-oxoglutarate aminotransferase | 2-Oxoglutarate + L-Cysteate ⇌ L-Glutamate + 3-Sulfopyruvate | cytosol | 2.6.1.1, 2.6.1.57, 2.6.1.27 | CP102263_1_2153 or CP102263_1_382 | -
3-Sulfino-L-alanine:2-oxoglutarate aminotransferase | 2-Oxoglutarate + 3-Sulfinoalanine ⇌ L-Glutamate + 3-Sulfinopyruvate | cytosol | 2.6.1.1, 2.6.1.57, 2.6.1.27 | CP102263_1_2153 or CP102263_1_382 | -
5-Hydroxy-L-tryptophan:2-oxoglutarate aminotransferase | 2-Oxoglutarate + 5-Hydroxy-L-tryptophan ⇌ L-Glutamate + 5-Hydroxyindolepyruvate | cytosol | 2.6.1.1, 2.6.1.57, 2.6.1.27 | CP102263_1_2153 or CP102263_1_382 | -
2-keto-4-methylthiobutyrate transamination | L-Glutamate + 4-methylthio 2-oxobutyrate ⇌ 2-Oxoglutarate + L-Methionine | cytosol | 2.6.1.1, 2.6.1.57, 2.6.1.27 | CP102263_1_2153 or CP102263_1_382 | -
L-erythro-4-Hydroxyglutamate:2-oxoglutarate aminotransferase | 2-Oxoglutarate + (2S,4R)-2-amino-4-hydroxypentanedioate ⇌ L-Glutamate + (2R)-2-hydroxy-4-oxopentanedioate | cytosol | 2.6.1.1, 2.6.1.57, 2.6.1.27 | CP102263_1_2153 or CP102263_1_382 | -
L-arogenate:2-oxoglutarate aminotransferase | Oxaloacetate + Pretyrosine ⇌ L-Aspartate + Prephenate | cytosol | 2.6.1.1, 2.6.1.57, 2.6.1.27 | CP102263_1_2153 or CP102263_1_382 | -

Genes: CP102263_1_2153, CP102263_1_382